One subsystem of AGORA2 Staphylococcus epidermidis NIH08001, a genome-scale metabolic model of Staphylococcus epidermidis NIH08001, version 2.01: 4 reactions and 1 gene.

reaction | equation | compartment | EC | gene rule | PMID
GD1b synthase | CMP-N-acetyl-beta-neuraminate(2-) + ganglioside GM1 <=> CMP + GD1b + H+ | cytosol | - | HMPREF1390_RS10250 | -
GD2 synthase | N-Acetyl-D-galactosaminyl-1,4-beta-N-acetylneuraminyl-2,3-alpha-D- galactosyl-1,4-beta-D-glucosylceramide + CMP-N-acetyl-beta-neuraminate(2-) <=> CMP + GD2 + H+ | cytosol | - | HMPREF1390_RS10250 | -
GQ1 synthase | CMP-N-acetyl-beta-neuraminate(2-) + GT1a <=> CMP + GQ1 + H+ | cytosol | - | HMPREF1390_RS10250 | -
GT1b synthase | CMP-N-acetyl-beta-neuraminate(2-) + N-acetylneuraminosyl-D-galactosyl-N-acetyl-D-galactosaminyl-(N-acetylneuraminosyl)-D-galactosyl-D-glucosylceramide dianion <=> CMP + GT1b + H+ | cytosol | - | HMPREF1390_RS10250 | -

Subsystem: O-glycan degradation